A KEGG organism pathway
Organism: Deinococcus sp. D7000 (Prokaryotes > Bacteria > Deinococcota > Deinococcus)
Genes are placed on KEGG's reference pathway by orthology. The organism may not use every step.
Only part of this genome's gene assignments is listed here.

Reactions:
* Succinate + Quinone => Fumarate + Hydroquinone. Quinone + Succinate <=> Hydroquinone + Fumarate (R02164, EC 1.3.5.1). Catalysed by succinate dehydrogenase flavoprotein subunit: HLB42_06660; succinate dehydrogenase iron-sulfur subunit: HLB42_06655; succinate dehydrogenase cytochrome b subunit: sdhC (HLB42_06670).
* Ubiquinone + NADH + H+ => Ubiquinol + NAD+. Ubiquinone + NADH + H+ + 4 H+ <=> Ubiquinol + NAD+ + 4 H+ (R11945, EC 7.1.1.2). Catalysed by NADH-quinone oxidoreductase subunit A: HLB42_02845; NADH-quinone oxidoreductase subunit B: HLB42_02850; NADH-quinone oxidoreductase subunit C: HLB42_02855; NADH-quinone oxidoreductase subunit D: nuoD (HLB42_02860); NADH-quinone oxidoreductase subunit E: nuoE (HLB42_02865); NADH-quinone oxidoreductase subunit F: nuoF (HLB42_02870); NADH-quinone oxidoreductase subunit G: nuoG (HLB42_02875); NADH-quinone oxidoreductase subunit H: nuoH (HLB42_02880); NADH-quinone oxidoreductase subunit I: nuoI (HLB42_02885); NADH-quinone oxidoreductase subunit J: HLB42_02890; NADH-quinone oxidoreductase subunit K: nuoK (HLB42_02895); NADH-quinone oxidoreductase subunit L: nuoL (HLB42_02900); NADH-quinone oxidoreductase subunit M: HLB42_02905; NADH-quinone oxidoreductase subunit N: HLB42_02910.

Other genes on the map:
* ppk1 (HLB42_14110): (GenBank) polyphosphate kinase 1 [K00937; EC 2.7.4.1]
* HLB42_06995: inorganic pyrophosphatase [K01507; EC 3.6.1.1]
* HLB42_00645: V-type ATP synthase subunit A [K02117; EC 7.1.2.2, 7.2.2.1]
* HLB42_00660: V-type ATP synthase subunit E [K02121]
* HLB42_12285: protoheme IX farnesyltransferase [K02257; EC 2.5.1.141]
* HLB42_12290: heme A synthase [K02259; EC 1.17.99.9]
* HLB42_03885: b(o\/a)3-type cytochrome-c oxidase subunit 1 [K02274; EC 7.1.1.9]
* ctaD (HLB42_19380): (GenBank) cytochrome c oxidase subunit I [K02274; EC 7.1.1.9]
* HLB42_03880: cytochrome C oxidase subunit II [K02275; EC 7.1.1.9]
* coxB (HLB42_12280): (GenBank) cytochrome c oxidase subunit II [K02275; EC 7.1.1.9]
* coxB (HLB42_19375): (GenBank) cytochrome c oxidase subunit II [K02275; EC 7.1.1.9]
* HLB42_19385: heme-copper oxidase subunit III [K02276; EC 7.1.1.9]
* HLB42_05945: FAD-dependent oxidoreductase [K03885; EC 1.6.5.9]
* HLB42_06475: NAD(P)\/FAD-dependent oxidoreductase [K03885; EC 1.6.5.9]
* HLB42_12275: cbb3-type cytochrome c oxidase subunit I [K15408; EC 7.1.1.9]
* HLB42_00415: manganese-dependent inorganic pyrophosphatase [K15986; EC 3.6.1.1]

Name of this pathway: Oxidative phosphorylation - Deinococcus sp. D7000
KEGG pathway deid00190
Class: Metabolism > Energy metabolism

Modules complete in this genome:
* NADH:quinone oxidoreductase, prokaryotes (M00144)
* Succinate dehydrogenase, prokaryotes (M00149)
* Cytochrome c oxidase, prokaryotes (M00155)
